KBase model GCF_000026005.1: Porphyrin and chlorophyll metabolism
Organism: Ehrlichia ruminantium str. Welgevonden
19 reactions and 8 genes.
The model file names no subsystems; reactions are grouped by the subsystem or pathway that their identifiers have in BiGG, VMH, KEGG or MetaCyc, so a group may be only a fragment of its pathway.

- 4 H+ + UroporphyrinogenI ⇌ 4 CO2 + CoproporphyrinogenI in the cytosol. Uroporphyrinogen I carboxy-lyase (EC 4.1.1.37), encoded by hemE [ERUM_RS00095].
- ATP + L-Glutamate + tRNA-Glu → PPi + AMP + H+ + L-Glutamyl-tRNA-Glu in the cytosol. L-Glutamate:tRNA(Glu) ligase (AMP-forming) (EC 6.1.1.17, 6.1.1.24), encoded by gltX [ERUM_RS02365].
- 2 5-Aminolevulinate → 2 H2O + H+ + Porphobilinogen in the cytosol. 5-aminolevulinate hydro-lyase (adding 5-aminolevulinate and cyclizing; porphobilinogen-forming) (EC 4.2.1.24), encoded by hemB [ERUM_RS01495].
- H2O + 4 Porphobilinogen → 4 NH3 + Hydroxymethylbilane in the cytosol. porphobilinogen:(4-[2-carboxyethyl]-3-[carboxymethyl]pyrrol-2-yl)methyltransferase (hydrolysing) (EC 2.5.1.61, 4.3.1.8), encoded by hemC [ERUM_RS02010].
- Hydroxymethylbilane ⇌ H2O + UroporphyrinogenIII in the cytosol. Hydroxymethylbilane hydro-lyase(cyclizing) (EC 4.2.1.75), encoded by ERUM_RS02930.
- 4 H+ + UroporphyrinogenIII ⇌ 4 CO2 + CoproporphyrinogenIII in the cytosol. Uroporphyrinogen-III carboxy-lyase (EC 4.1.1.37), encoded by hemE [ERUM_RS00095].
- O2 + 2 H+ + CoproporphyrinogenIII ⇌ 2 H2O + 2 CO2 + ProtoporphyrinogenIX in the cytosol. Coproporphyrinogen:oxygen oxidoreductase(decarboxylating) (EC 1.3.3.3), encoded by hemF [ERUM_RS02495].
- 2 S-Adenosyl-L-methionine + UroporphyrinogenIII → 2 S-Adenosyl-homocysteine + H+ + Precorrin 2 in the cytosol. S-Adenosyl-L-methionine:uroporphyrin-III C-methyltransferase (EC 2.1.1.107), no gene assigned.
- NAD + Precorrin 2 → NADH + 2 H+ + Sirohydrochlorin in the cytosol. S-Adenosyl-L-methionine:uroporphyrin-III C-methyltransferase (EC 1.3.1.76), no gene assigned.
- Sirohydrochlorin + Fe2+ → 2 H+ + Siroheme in the cytosol. S-Adenosyl-L-methionine:uroporphyrin-III C-methyltransferase (EC 4.99.1.4), no gene assigned.
- Nicotinate ribonucleotide + Dimethylbenzimidazole → H+ + Niacin + alpha-Ribazole 5'-phosphate in the cytosol. Nicotinate-nucleotide:dimethylbenzimidazole phospho-D-ribosyltransferase (EC 2.4.2.21), no gene assigned.
- H2O + alpha-Ribazole 5'-phosphate → Phosphate + alpha-Ribazole in the cytosol. alpha-ribazole 5-phosphate phosphatase (EC 3.1.3.73), no gene assigned.
- alpha-Ribazole + Adenosylcobinamide-GDP → H+ + GMP + Calomide in the cytosol. Adenosylcobalamin 5'-phosphate synthase (EC 2.7.8.26), no gene assigned.
- ATP + H+ + Cobinamide → Triphosphate + Adenosyl cobinamide in the cytosol. ATP:cobinamide Cobeta-adenosyltransferase (EC 2.5.1.17), no gene assigned.
- ATP + Adenosyl cobinamide → ADP + H+ + Adenosyl cobinamide phosphate in the cytosol. Adenosyl cobinamide kinase (EC 2.7.1.156), no gene assigned.
- GTP + Adenosyl cobinamide phosphate → PPi + H+ + Adenosylcobinamide-GDP in the cytosol. Adenosyl cobinamide phosphate guanyltransferase (EC 2.7.7.62), no gene assigned.
- 2 H2O + 4 fe3 → O2 + 4 H+ + 4 Fe2+ in the cytosol. Fe(II):oxygen oxidoreductase (EC 1.16.3.1), no gene assigned.
- Protoporphyrin + Fe2+ ⇌ Heme + 2 H+ in the cytosol. protoheme ferro-lyase (protoporphyrin-forming) (EC 4.99.1.1), encoded by hemH [ERUM_RS03360].
- H2O + Heme + Farnesyldiphosphate ⇌ PPi + H+ + hemeO in the cytosol. protoheme IX farnesyltransferase (EC 2.5.1.-), encoded by cyoE [ERUM_RS04195].

Genes: hemE, hemC, ERUM_RS02930, gltX, hemB, cyoE, hemF, hemH